# Cardiolipin Biosynthesis CL(10:0/18:0/20:1(11Z)/22:1(9Z)) (SMP0004873, PW005671)

Organism: Saccharomyces cerevisiae
Category: Metabolic

## Reactions and transport
1. Hydrogen Ion + Glycerone phosphate + NADPH => NADP + Glycerol 3-phosphate
2. (2E)-Hexadecenoyl-CoA + Glycerol 3-phosphate => Coenzyme A + 1-palmitoylglycerol 3-phosphate; catalyst: Glycerol-3-phosphate O-acyltransferase (GPT2, SCT1)
3. Palmityl-CoA + 1-palmitoylglycerol 3-phosphate => Coenzyme A + PA(10:0/18:0); catalyst: oleoyl-CoA: lysophosphatidate acyltransferase (LOA1, ALE1, TGL4, SLC1, TGL5)
4. Transport: PA(10:0/18:0) [Mitochondrial Outer Membrane] => PA(10:0/18:0) [Inner Membrane]; transporter: Ups1/Mdm35p heterodimer (UPS1, MDM35)
5. Transport: PA(10:0/18:0) [Endoplasmic Reticulum] => PA(10:0/18:0) [Mitochondrial Outer Membrane]; transporter: ERMES COMPLEX (MMM1, MDM12, MDM10, MDM34)
6. Cytidine triphosphate + Hydrogen Ion + PA(10:0/18:0) => CDP-DG(10:0/18:0) + Pyrophosphate; catalyst: Phosphatidate cytidylyltransferase (CDS1, TAM41); EC 2.7.7.41
7. CDP-DG(10:0/18:0) + Glycerol 3-phosphate => Cytidine monophosphate + PGP(16:0/16:0) + Hydrogen Ion; catalyst: CDP-diacylglycerol--glycerol-3-phosphate 3-phosphatidyltransferase (PGS1); EC 2.7.8.5
8. Water + PGP(16:0/16:0) => PG(16:0/16:0) + Phosphate; catalyst: Phosphatidylglycerophosphatase GEP4, mitochondrial (GEP4); EC 3.1.3.27
9. PG(16:0/16:0) + CDP-DG(20:1(11Z)/22:1(9Z)) => Cytidine monophosphate + Hydrogen Ion + CL(10:0/18:0/20:1(11Z)/22:1(9Z)); catalyst: Cardiolipin synthase (CMP-forming) (CRD1); EC 2.7.8.41
10. CL(10:0/18:0/20:1(11Z)/22:1(9Z)) => CL(10:0/18:0/20:1(11Z)/22:1(9Z)) (the change is not specified)
11. CL(10:0/18:0/20:1(11Z)/22:1(9Z)) => 1-MLCL(0:0/16:0/16:0/16:0); catalyst: lipase Cldp1 (CENPK1137D_3078)
12. 1-MLCL(0:0/16:0/16:0/16:0) => 2-MLCL(16:0/16:0/16:0/0:0)
13. 2-MLCL(16:0/16:0/16:0/0:0) => 2-MLCL(16:0/16:0/16:0/0:0) (the change is not specified)
14. 2-MLCL(16:0/16:0/16:0/0:0) => CL(10:0/18:0/20:1(11Z)/22:1(9Z)); catalyst: transacylase Taz1p (CENPK1137D_1833)

## Proteins
Glycerol-3-phosphate O-acyltransferase 2 (GPT2, P36148); Glycerol-3-phosphate O-acyltransferase 1 (SCT1, P32784); acyl-CoA:lyso-phospholipid acyltransferase (ALE1, Q08548); Probable 1-acyl-sn-glycerol-3-phosphate acyltransferase (SLC1, P33333); Lipase 4 (TGL4, P36165); Lysophosphatidic acid:oleoyl-CoA acyltransferase 1 (LOA1, Q06508); Lipase 5 (TGL5, Q12043); CDP-diacylglycerol--glycerol-3-phosphate 3-phosphatidyltransferase (PGS1, P25578); Phosphatidate cytidylyltransferase, mitochondrial (TAM41, P53230); Phosphatidylglycerophosphatase GEP4, mitochondrial (GEP4, P38812); Protein UPS1, mitochondrial (UPS1, Q05776); Mitochondrial distribution and morphology protein 34 (MDM34, P53083); Phosphatidate cytidylyltransferase (CDS1, P38221); Mitochondrial distribution and morphology protein 35 (MDM35, O60200); Maintenance of mitochondrial morphology protein 1 (MMM1, P41800); Mitochondrial distribution and morphology protein 10 (MDM10, P18409); Mitochondrial distribution and morphology protein 12 (MDM12, Q92328); Cardiolipin synthase (CMP-forming) (CRD1, Q07560); lipase Cldp1 (CENPK1137D_3078, N1P9W4); transacylase Taz1p (CENPK1137D_1833, N1NWI7)

## Metabolites
(2E)-Hexadecenoyl-CoA; 1-MLCL(0:0/16:0/16:0/16:0); 1-palmitoylglycerol 3-phosphate; 2-MLCL(16:0/16:0/16:0/0:0); CDP-DG(10:0/18:0); CDP-DG(20:1(11Z)/22:1(9Z)); CL(10:0/18:0/20:1(11Z)/22:1(9Z)); Coenzyme A; Cytidine monophosphate; Cytidine triphosphate; Glycerol 3-phosphate; Glycerone phosphate; Hydrogen Ion; NADP; NADPH; PA(10:0/18:0); PG(16:0/16:0); PGP(16:0/16:0); Palmityl-CoA; Phosphate; Pyrophosphate; Water

## Description
The biosynthesis of cardiolipin (CL) begins in the endoplasmic reticulum. Glycerone phosphate interacts with an NADPH resulting in the release of NADP and glycerol 3-phosphate. Glycerol 3-phosphate reacts with glycerol-3-phosphate O-acyltransferase resulting in the release of 1-acyl-sn-glycerol 3-phosphate (lysophosphatidic acid or LysoPA). The resulting compound reacts with an acyl-CoA via lysophosphatidate acyltransferase, resulting in the release of a phosphatidic acid (PA or 1,2-diacyl-sn-glycerol 3-phosphate). Phosphatidic acid is transported to the mitochondrial outer membrane. Once in, it gets transported into the mitochondrial inner membrane. The phosphatidic acid reacts with cytidine triphosphate through a phosphatidate cytidyltransferase resulting in the release of a CDP-diacylglycerol (CDP-DG). The resulting compound reacts with a glycerol 3-phosphate through a CDP-diacylglycerol-glycerol-3-phosphate 3-phosphatidyltransferase resulting in the release of cytidine monophosphate and phosphatidylglycerophosphate (PGP). PGP reacts with phosphatidylglycerophosphatase GEP4 resulting in the release of phosphatidylglycerol (PG). PG reacts with a CDP-DG through a cardiolipin synthase resulting in the release of CL and cytidine monophosphate. Cardiolipin remodelling begins with the removal of an acyl chain to form 1-monolysocardiolipin (1-MLCL) via the lipase Cld1p. This is followed by the enzyme Taz1p transferring an acyl chain from a phospholipid (e.g. phosphatidylcholine) to reform cardiolipin.